One subsystem of finalModels (diCenzo-GC/S_meliloti_pSymA_swapping), a genome-scale metabolic model of an organism or community that the file does not name: 33 reactions and 66 genes.
The model file names no subsystems; reactions are grouped by the subsystem or pathway that their identifiers have in BiGG, VMH, KEGG or MetaCyc, so a group may be only a fragment of its pathway.

1. ATP:L-aspartate 4-phosphotransferase, EC 2.7.2.4
   H+ + ATP + L-Aspartate <=> ADP + 4-Phospho-L-aspartate  (cytosol)
   Genes: smc02438 or (smc02438)

2. L-Aspartate-4-semialdehyde:NADP+ oxidoreductase (phosphorylating), EC 1.2.1.11
   NADPH + 4-Phospho-L-aspartate => NADP + Phosphate + L-Aspartate4-semialdehyde  (cytosol)
   Genes: smc04410 or (smc04410)

3. L-Homoserine:NAD+ oxidoreductase, EC 1.1.1.3
   NAD + L-Homoserine <=> NADH + H+ + L-Aspartate4-semialdehyde  (cytosol)
   Genes: smc00293 or (smc00293)

4. L-Homoserine:NADP+ oxidoreductase, EC 1.1.1.3
   NADP + L-Homoserine <=> NADPH + H+ + L-Aspartate4-semialdehyde  (cytosol)
   Genes: smc00293 or (smc00293)

5. L-2,4-diaminobutyrate:2-oxoglutarate 4-aminotransferase, EC 2.6.1.-, 2.6.1.76
   L-Glutamate + L-Aspartate4-semialdehyde <=> 2-Oxoglutarate + L-2,4-Diaminobutyrate  (cytosol)
   Genes: Annotated_BL225C.CDS.10882

6. 3-Phosphoserine:2-oxoglutarate aminotransferase, EC 2.6.1.52
   2-Oxoglutarate + phosphoserine <=> L-Glutamate + 3-Phosphonooxypyruvate  (cytosol)
   Genes: smc00640 or (smc00640)

7. 3-Phospho-D-glycerate:NAD+ 2-oxidoreductase, EC 1.1.1.95
   NAD + 3-Phosphoglycerate <=> NADH + H+ + 3-Phosphonooxypyruvate  (cytosol)
   Genes: (smc04462 or Annotated_BL225C.CDS.10616 or smc01622 or Annotated_BL225C.CDS.13260 or Annotated_BL225C.CDS.10977 or smc02045 or smc02828 or Annotated_BL225C.CDS.11947 or smc00641 or Annotated_BL225C.CDS.11749) or ((smc04462 or smc01622 or (smb20113) or smc02045 or smc02828 or smc00641))

8. L-2,4-diaminobutanoate carboxy-lyase, EC 4.1.1.86
   H+ + L-2,4-Diaminobutyrate <=> CO2 + 1,3-Propanediamine  (cytosol)
   Genes: Annotated_BL225C.CDS.10883

9. L-O-Phosphoserine phosphohydrolase, EC 3.1.3.3
   H2O + phosphoserine => H+ + Phosphate + L-Serine  (cytosol)
   Genes: smc01494 or (smc01494)

10. L-serine ammonia-lyase, EC 4.2.1.13, 4.3.1.17, 4.3.1.19
   L-Serine => Pyruvate + NH3  (cytosol)
   Genes: smc01256 or (smc01256)

11. L-Serine:pyruvate aminotransferase, EC 2.6.1.51
   Pyruvate + L-Serine <=> L-Alanine + Hydroxypyruvate  (cytosol)
   Genes: Annotated_BL225C.CDS.11832 and Annotated_BL225C.CDS.11832

12. D-Glycerate:NADP+ 2-oxidoreductase, EC 1.1.1.26, 1.1.1.29, 1.1.1.81
   NAD + Glycerate <=> NADH + H+ + Hydroxypyruvate  (cytosol)
   Genes: (smc04389 or Annotated_BL225C.CDS.13549 or Annotated_BL225C.CDS.11784) or ((smc04389 or (smb20678)))

13. D-Glycerate:NADP+ 2-oxidoreductase, EC 1.1.1.26, 1.1.1.29, 1.1.1.81
   NAD + Glycerate <=> NADH + H+ + Hydroxypyruvate  (cytosol)
   Genes: ((smc00340 or smc02849 or smc01943 or Annotated_BL225C.CDS.12864) or ((smc04389 or (smb20678)))) or ((smc04389 or (smb20678)))

14. D-Glycerate:NADP+ 2-oxidoreductase, EC 1.1.1.79, 1.1.1.81
   NADP + Glycerate <=> NADPH + H+ + Hydroxypyruvate  (cytosol)
   Genes: (smc00340 or smc02849 or smc01943 or Annotated_BL225C.CDS.12864) or ((smc00340 or smc02849 or smc01943 or (smb20535)))

15. 5,10-Methylenetetrahydrofolate:glycine hydroxymethyltransferase, EC 2.1.2.1
   5-10-Methylenetetrahydrofolate + H2O + Glycine <=> Tetrahydrofolate + L-Serine  (cytosol)
   Genes: (smc01770) or ((smc01770))

16. L-Serine hydro-lyase (adding indoleglycerol-phosphate), EC 4.2.1.20
   L-Serine + Indoleglycerol phosphate => H2O + L-Tryptophan + Glyceraldehyde3-phosphate  (cytosol)
   Genes: (smc02765 and smc02766) or ((smc02765 and smc02766))

17. S-aminomethyldihydrolipoylprotein:(6S)-tetrahydrofolate, EC 2.1.2.10
   Tetrahydrofolate + S-Aminomethyldihydrolipoylprotein => 5-10-Methylenetetrahydrofolate + NH3 + Dihydrolipolprotein  (cytosol)
   Genes: (smc02048 and smc02047) or ((smc02048 and smc02047))

18. dihydrolipoylprotein:NAD+ oxidoreductase, EC 1.8.1.4
   NAD + Dihydrolipolprotein <=> NADH + H+ + Lipoylprotein  (cytosol)
   Genes: (smc02048 and smc02049) or ((smc02048 and smc02049))

19. glycine:lipoylprotein oxidoreductase (decarboxylating and, EC 1.4.4.2
   H+ + Glycine + Lipoylprotein => CO2 + S-Aminomethyldihydrolipoylprotein  (cytosol)
   Genes: smc02049 or (smc02049)

20. Sarcosine:oxygen oxidoreductase (demethylating), EC 1.5.3.1
   H2O + O2 + Sarcosine => H2O2 + Glycine + Formaldehyde  (cytosol)
   Genes: (smc03931 and smc03933) or ((smc03931 and smc03933))

21. Aminoacetic acid:oxygen oxidoreductase (deaminating), EC 1.4.3.19, 1.4.3.2, 1.4.3.3
   H2O + O2 + Glycine => H2O2 + Glyoxalate + NH3  (cytosol)
   Genes: (Annotated_BL225C.CDS.12230 or Annotated_BL225C.CDS.13413) or (((smb20877) or (smb20616)) or (Annotated_BL225C.CDS.10779 or Annotated_BL225C.CDS.3961))

22. Succinyl-CoA:glycine C-succinyl-transferase(decarboxylating), EC 2.3.1.29
   Acetyl-CoA + Glycine <=> CoA + L-2-Amino-acetoacetate  (cytosol)
   Genes: smc01565 or (smc01565)

23. L-Threonine:NAD+ oxidoreductase, EC 1.1.1.103
   NAD + L-Threonine <=> NADH + H+ + L-2-Amino-acetoacetate  (cytosol)
   Genes: smc01564 or (smc01564)

24. L-Threonine acetaldehyde-lyase, EC 4.1.2.5
   L-Threonine <=> Glycine + Acetaldehyde  (cytosol)
   Genes: smc04029 or (smc04029)

25. Succinyl-CoA:glycine C-succinyl-transferase(decarboxylating), EC 2.3.1.37
   H+ + Glycine + Succinyl-CoA => CoA + CO2 + 5-Aminolevulinate  (cytosol)
   Genes: smc03104 or (smc03104 or (Annotated_BL225C.CDS.10643))

26. ATP:L-homoserine O-phosphotransferase, EC 2.7.1.39
   ATP + L-Homoserine <=> ADP + O-Phospho-L-homoserine  (cytosol)
   Genes: (Annotated_BL225C.CDS.5436 or smc00017) or ((smc00017))

27. O-Phospho-L-homoserine phospho-lyase (adding water), EC 4.2.3.1, 4.2.99.2
   H2O + O-Phospho-L-homoserine => H+ + Phosphate + L-Threonine  (cytosol)
   Genes: (Annotated_BL225C.CDS.11961 or smc00077) or ((smc00077))

28. L-threonine ammonia-lyase, EC 4.3.1.19
   L-Threonine => NH3 + 2-Oxobutyrate  (cytosol)
   Genes: ((Annotated_BL225C.CDS.12955 or Annotated_BL225C.CDS.10633) or smc00936) or ((((smb20432)) or smc00936))

29. Aminoacetone:oxygen oxidoreductase(deaminating)(flavin-containing), EC 1.4.3.21, 1.4.3.4
   H2O + O2 + Aminoacetone => H2O2 + NH3 + 2-Oxopropanal  (cytosol)
   Genes: Annotated_BL225C.CDS.3833

30. choline dehydrogenase, EC 1.1.1.1
   NAD + Choline <=> NADH + H+ + Betaine aldehyde  (cytosol)
   Genes: (Annotated_BL225C.CDS.11790 or smc03116 or smc00093 or smc04390 or Annotated_BL225C.CDS.10740) or ((smc03116 or smc00093 or smc04390) or (Annotated_BL225C.CDS.11978))

31. p-cumic alcohol:NAD+ oxidoreductase, EC 1.2.1.8
   NAD + H2O + Betaine aldehyde => NADH + 2 H+ + BET  (cytosol)
   Genes: (Annotated_BL225C.CDS.12146 or smc00094) or ((smc00094))

32. Trimethylaminoacetate:L-homosysteine S-methyltransferase, EC 2.1.1.5
   Homocysteine + BET => L-Methionine + Dimethylglycine  (cytosol)
   Genes: smc04325 or (smc04325)

33. p-Cumic alcohol:NADP+ oxidoreductase, EC 1.2.1.8
   NADP + H2O + Betaine aldehyde => NADPH + 2 H+ + BET  (cytosol)
   Genes: (Annotated_BL225C.CDS.12146 or smc00094) or ((smc00094))

Subsystem: Glycine, serine and threonine metabolism